One subsystem of iCS1224 (CarolinSchulte/Rlv3481-lifestyles), a genome-scale metabolic model of an organism or community that the file does not name: 10 reactions and 17 genes.
The model file names no subsystems; reactions are grouped by the subsystem or pathway that their identifiers have in BiGG, VMH, KEGG or MetaCyc, so a group may be only a fragment of its pathway.

reaction | equation | compartment | EC | gene rule | PMID
tyrosine transaminase | 2-Oxoglutarate + L-Tyrosine <=> L-Glutamate + p-hydroxyphenylpyruvate | cytosol_0 | 2.6.1.57 | RL_RS17735 or RL_RS10875 or RL_RS23045 or RL_RS27700 or RL_RS16075 or RL_RS29230 or RL_RS23840 or RL_RS07695 or RL_RS22370 | -
4-hydroxyphenylpyruvate dioxygenase | O2 + p-hydroxyphenylpyruvate => CO2 + Homogentisate | cytosol_0 | 1.13.11.27 | RL_RS09700 | -
chorismate lyase | Chorismate => Pyruvate + 4-Hydroxybenzoate | cytosol_0 | 4.1.3.40 | unknown gene | -
4-hydroxybenzoate polyprenyltransferase | 4-Hydroxybenzoate + Farnesylfarnesylgeraniol => PPi + 3-Octaprenyl-4-hydroxybenzoate | cytosol_0 | 2.5.1.- | RL_RS04980 | -
3-octaprenyl-4-hydroxybenzoate carboxy-lyase | H+ + 3-Octaprenyl-4-hydroxybenzoate => CO2 + 2-Octaprenylphenol | cytosol_0 | 4.1.1.- | RL_RS23000 or RL_RS22995 | -
2-octaprenylphenol hydroxylase | NADPH + O2 + H+ + 2-Octaprenylphenol => H2O + NADP + 2-Octaprenyl-6-hydroxyphenol | cytosol_0 | 1.14.13.- | RL_RS01930 | -
2-octaprenyl-6-hydroxyphenol methylase | S-Adenosyl-L-methionine + 2-Octaprenyl-6-hydroxyphenol => S-Adenosyl-homocysteine + H+ + 2-Octaprenyl-6-methoxyphenol | cytosol_0 | 2.1.1.222 | RL_RS22105 | -
2-methoxy-6-polyprenyl-1,4-benzoquinol methylase | S-Adenosyl-L-methionine + 2-Octaprenyl-6-methoxy-1,4-benzoquinone => S-Adenosyl-homocysteine + H+ + 2-Octaprenyl-3-methyl-6-methoxy-1,4-benzoquinone | cytosol_0 | 2.1.1.201 | RL_RS01935 | -
2-octaprenyl-3-methyl-6-methoxy-1,4-benzoquinone NADPH2:oxygen oxidoreductase | NADPH + O2 + 2-Octaprenyl-3-methyl-6-methoxy-1,4-benzoquinone => H2O + NADP + 2-Octaprenyl-3-methyl-5-hydroxy-6-methoxy-1,4-benzoquinone | cytosol_0 | 1.14.13.- | RL_RS11855 | -
3-demethylubiquinone-9 3-methyltransferase | S-Adenosyl-L-methionine + 2-Octaprenyl-3-methyl-5-hydroxy-6-methoxy-1,4-benzoquinone => S-Adenosyl-homocysteine + Ubiquinone-8 | cytosol_0 | 2.1.1.64 | RL_RS22105 | -

Genes: RL_RS09700, RL_RS17735, RL_RS10875, RL_RS23045, RL_RS27700, RL_RS16075, RL_RS29230, RL_RS23840, RL_RS07695, RL_RS22370, RL_RS23000, RL_RS22995, RL_RS01930, RL_RS22105, RL_RS01935, RL_RS04980, RL_RS11855

Subsystem: Ubiquinone and other terpenoid-quinone biosynthesis